Path2Models BMID000000141083: Thiamine metabolism
Organism: Veillonella parvula (strain ATCC 10790 / DSM 2008 / JCM 12972 / Te3)
10 reactions and 11 genes.
The model assigns no subsystems; reactions are grouped by the KEGG pathway of their KEGG reaction, so a group may be only a fragment of its pathway. Arrows are two-way because the pipeline did not curate directions.

1. L-cysteine:[ThiI] sulfurtransferase, EC 2.8.1.7
   L-cysteine zwitterion + [Enzyme]-cysteine ⇌ L-alanine zwitterion + [Enzyme]-S-sulfanylcysteine  (intracellular)
   Genes: Vpar_1028

2. ATP:4-amino-2-methyl-5-phosphomethylpyrimidine phosphotransferase, EC 2.7.4.7
   2-Methyl-4-amino-5-hydroxymethylpyrimidine diphosphate + ADP ⇌ ATP + 4-amino-2-methyl-5-phosphonatomethylpyrimidine(2-)  (intracellular)
   Genes: Vpar_0314 or MetaCyc_GHOS_318_MONOMER

3. ATP:4-amino-5-hydroxymethyl-2-methylpyrimidine 5-phosphotransferase, EC 2.7.1.49
   H(+) + ADP + 4-amino-2-methyl-5-phosphonatomethylpyrimidine(2-) ⇌ ATP + 4-amino-5-hydroxymethyl-2-methylpyrimidine  (intracellular)
   Genes: Vpar_0314 or MetaCyc_GHOS_318_MONOMER

4. R03472
   4-amino-5-hydroxymethyl-2-methylpyrimidine ⇌ 5-amino-1-(5-phosphonato-D-ribosyl)imidazol-3-ium  (intracellular)
   Genes: Vpar_0454

5. 2-methyl-4-amino-5-hydroxymethylpyrimidine-diphosphate:4-methyl-5-(2-phosphoethyl)-thiazole 2-methyl-4-aminopyridine-5-methenyltransferase, EC 2.5.1.3
   H(+) + 2-Methyl-4-amino-5-hydroxymethylpyrimidine diphosphate + 4-methyl-5-(2-phosphonatooxyethyl)thiazole(2-) ⇌ diphosphate(3-) + thiamine(1+) monophosphate(2-)  (intracellular)
   Genes: Vpar_0459 or MetaCyc_GHOS_471_MONOMER or MetaCyc_GHOS_319_MONOMER

6. ATP:[ThiS] adenylyltransferase, EC 2.7.7.73
   diphosphate(3-) + C15813 ⇌ C15810 + ATP  (intracellular)
   Genes: Vpar_0458

7. ATP:thiamin-phosphate phosphotransferase, EC 2.7.4.16
   ATP + thiamine(1+) monophosphate(2-) ⇌ ADP + Thiamine diphosphate  (intracellular)
   Genes: Vpar_1042 or MetaCyc_GHOS_1070_MONOMER

8. Thiamin diphosphate phosphohydrolase, EC 3.6.1.15
   H2O + Thiamine diphosphate ⇌ H(+) + thiamine(1+) monophosphate(2-) + phosphate  (intracellular)
   Genes: Vpar_1042

9. 1-Deoxy-D-xylulose-5-phosphate pyruvate-lyase (carboxylating), EC 2.2.1.7
   H(+) + pyruvate + D-glyceraldehyde 3-phosphate ⇌ CO(2) + 1-deoxy-D-xylulose 5-phosphate(2-)  (intracellular)
   Genes: MetaCyc_GHOS_828_MONOMER

10. ATP:4-methyl-5-(2-hydroxyethyl)-thiazole 2-phosphotransferase, EC 2.7.1.50
   H(+) + ADP + 4-methyl-5-(2-phosphonatooxyethyl)thiazole(2-) ⇌ ATP + 5-(2-hydroxyethyl)-4-methylthiazole  (intracellular)
   Genes: MetaCyc_GHOS_319_MONOMER